Cardiolipin Biosynthesis CL(a-13:0/17:0/18:0/i-20:0) (SMP0302249)

Organism: Mus musculus
Category: Metabolite Pathway / Metabolic

Description:
Cardiolipin (CL) is an important component of the inner mitochondrial membrane where it constitutes about 20% of the total lipid composition. It is essential for the optimal function of numerous enzymes that are involved in mitochondrial energy metabolism (Wikipedia). Cardiolipin biosynthesis occurs mainly in the mitochondria, but there also exists an alternative synthesis route for CDP-diacylglycerol that takes place in the endoplasmic reticulum. This second route may supplement this pathway. All membrane-localized enzymes are coloured dark green in the image. First, dihydroxyacetone phosphate (or glycerone phosphate) from glycolysis is used by the cytosolic enzyme glycerol-3-phosphate dehydrogenase [NAD(+)] to synthesize sn-glycerol 3-phosphate. Second, the mitochondrial outer membrane enzyme glycerol-3-phosphate acyltransferase esterifies an acyl-group to the sn-1 position of sn-glycerol 3-phosphate to form 1-acyl-sn-glycerol 3-phosphate (lysophosphatidic acid or LPA). Third, the enzyme 1-acyl-sn-glycerol-3-phosphate acyltransferase converts LPA into phosphatidic acid (PA or 1,2-diacyl-sn-glycerol 3-phosphate) by esterifying an acyl-group to the sn-2 position of the glycerol backbone. PA is then transferred to the inner mitochondrial membrane to continue cardiolipin synthesis. Fourth, magnesium-dependent phosphatidate cytidylyltransferase catalyzes the conversion of PA into CDP-diacylglycerol. Fifth, CDP-diacylglycerol--glycerol-3-phosphate 3-phosphatidyltransferase synthesizes phosphatidylglycerophosphate (PGP). Sixth, phosphatidylglycerophosphatase and protein-tyrosine phosphatase dephosphorylates PGP to form phosphatidylglycerol (PG). Last, cardiolipin synthase catalyzes the synthesis of cardiolipin by transferring a phosphatidyl group from a second CDP-diacylglycerol to PG. It requires a divalent metal cation cofactor.

References:
PMID 3027100, PMID 3755721, PMID 3015943, PMID 1721057, PMID 16682971, PMID 16141072